One subsystem of lane122s000529_megahit (franciscozorrilla/soil_auxo), a genome-scale metabolic model of an organism or community that the file does not name: 5 reactions and 3 genes.
The model file names no subsystems; reactions are grouped by the subsystem or pathway that their identifiers have in BiGG, VMH, KEGG or MetaCyc, so a group may be only a fragment of its pathway.

reaction | equation | compartment | EC | gene rule | PMID
Beta-ureidopropionase | N-Carbamoyl-beta-alanine + H2O + 2 H+ => Beta-Alanine + CO2 + Ammonium | cytosol | 3.5.1.6 | - | -
DCMP deaminase | DCMP + H2O + H+ => DUMP + Ammonium | cytosol | 3.5.4.12 | k141_479_flag_1_multi_13_9978_len_72219_30 | -
Pyrimidine-nucleoside phosphorylase (cytosine) | Cytosine + Alpha-D-Ribose 1-phosphate <=> Cytidine + Phosphate | cytosol | 2.4.2.2 | k141_623_flag_0_multi_9_9953_len_23351_23 | -
ITP:cytidine 5'-phosphotransferase | Cytidine + ITP => CMP + H+ + IDP | cytosol | 2.7.1.48 | k141_479_flag_1_multi_13_9978_len_72219_60 | -
Uridine kinase (ITP:Uridine) | ITP + Uridine => H+ + IDP + UMP | cytosol | 2.7.1.48 | k141_479_flag_1_multi_13_9978_len_72219_60 | -

Genes: k141_479_flag_1_multi_13_9978_len_72219_30, k141_479_flag_1_multi_13_9978_len_72219_60, k141_623_flag_0_multi_9_9953_len_23351_23

Subsystem: Pyrimidine metabolism